One subsystem of Pichia stipitis (Fxe/biomodels), a genome-scale metabolic model of Scheffersomyces stipitis: 9 reactions.

- G00145 + Dolichyl phosphate D-mannose => Dolichyl phosphate + G00146 in the cytosol. Glycosyltransferases, no gene assigned.
- Dolichyl phosphate D-mannose + G00149 <=> Dolichyl phosphate + G00140 in the cytosol. Glycosyltransferases, no gene assigned.
- Phosphatidylethanolamine + G00146 => Diacylglycerol + G00147 in the cytosol. Transferases, no gene assigned.
- Phosphatidylethanolamine + (GlcN)1 (Ino(acyl)-P)1 (Man)4 (EtN)2 (P)2 <=> Diacylglycerol + (GlcN)1 (Ino(acyl)-P)1 (Man)4 (EtN)3 (P)3 in the cytosol. Phosphatidylinositol glycan, no gene assigned.
- Dolichyl phosphate D-mannose + G00147 => Dolichyl phosphate + G00148 in the cytosol. Glycosyltransferases, no gene assigned.
- Dolichyl phosphate D-mannose + G00148 => Dolichyl phosphate + G00149 in the cytosol. Glycosyltransferases, no gene assigned.
- Phosphatidylethanolamine + G00149 => Diacylglycerol + G13044 in the cytosol. Transferases, no gene assigned.
- UDP-N-acetyl-D-glucosamine + 1-Phosphatidyl-D-myo-inositol => UDP + G00143 in the cytosol. UDP-N-acetyl-D-glucosamine:phosphatidylinositol, no gene assigned.
- H2O + G00143 => Acetate + G00144 in the cytosol. N-acetylglucosaminylphosphatidylinositol deacetylase, no gene assigned.

Subsystem: Glycosylphosphatidylinositol(GPI)-anchor biosynthesis